One subsystem of iCN718 strain model 470.1311, a genome-scale metabolic model of Acinetobacter baumannii strain 470.1311: 5 reactions and 1 gene.

- DTTP C10H13N2O14P3 + D-Glucose 1-phosphate + H+ => DTDPglucose + Diphosphate in the cytosol. Glucose-1-phosphate thymidylyltransferase (EC 2.7.7.24), no gene assigned.
- DTDPglucose => DTDP-4-dehydro-6-deoxy-D-glucose + H2O in the cytosol. DTDPglucose 4,6-dehydratase (EC 4.2.1.46), no gene assigned.
- DTDP-4-dehydro-6-deoxy-D-glucose => DTDP-4-dehydro-6-deoxy-L-mannose in the cytosol. DTDP-4-dehydrorhamnose 3,5-epimerase (EC 5.1.3.13), no gene assigned.
- DTDP-4-dehydro-6-deoxy-L-mannose + H+ + Nicotinamide adenine dinucleotide phosphate - reduced => DTDP-L-rhamnose + Nicotinamide adenine dinucleotide phosphate in the cytosol. DTDP-4-dehydrorhamnose reductase (EC 1.1.1.133), no gene assigned.
- DTDPglucose <=> Dtdp-galactose in the cytosol. UDPglucose 4-epimerase, encoded by ABAYE1562.

Subsystem: Nucleotide sugars metabolism